AAA027D23 (celawson87/reverseEcology): Reactions with no subsystem
Organism: an organism or community that the file does not name
101 reactions and 29 genes.

reaction | equation | compartment | EC | gene rule | PMID
aminopeptidase | H2O + H+ + met-L-ala-L <-> L-Alanine + L-Methionine | cytosol | - | AAA027D23_CDS_118 | -
aminopeptidase | H2O + ala-L-Thr-L <-> L-Alanine + L-Threonine | cytosol | - | AAA027D23_CDS_118 | -
aminopeptidase | H2O + ala-L-glu-L <-> L-Glutamate + L-Alanine | cytosol | - | AAA027D23_CDS_118 | -
aminopeptidase | H2O + gly-glu-L <-> L-Glutamate + Glycine | cytosol | - | AAA027D23_CDS_118 | -
4-Hydroxy-L-glutamate:2-oxoglutarate aminotransferase | 2-Oxoglutarate + 4-Hydroxy-L-glutamate <-> L-Glutamate + 4-Hydroxy-2-oxoglutarate | cytosol | 2.6.1.23 | AAA027D23_CDS_272 | -
aminopeptidase | H2O + gly-asp-L <-> Glycine + L-Aspartate | cytosol | 3.4.13.18 | AAA027D23_CDS_118 | -
Gly-Cys aminopeptidase | H2O + Gly-Cys <-> Glycine + L-Cysteine | cytosol | 3.4.11.2 | AAA027D23_CDS_118 | -
aminopeptidase | H2O + gly-asn-L <-> Glycine + L-Asparagine | cytosol | - | AAA027D23_CDS_118 | -
Gly-Leu aminopeptidase | H2O + Gly-Leu <-> Glycine + L-Leucine | cytosol | 3.4.11.2 | AAA027D23_CDS_118 | -
aminopeptidase | H2O + L-alanylglycine <-> Glycine + L-Alanine | cytosol | 3.4.13.18 | AAA027D23_CDS_118 | -
aminopeptidase | H2O + Gly-Gln <-> Glycine + L-Glutamine | cytosol | 3.4.13.18 | AAA027D23_CDS_118 | -
Gly-Phe aminopeptidase | H2O + Gly-Phe <-> Glycine + L-Phenylalanine | cytosol | 3.4.11.2 | AAA027D23_CDS_118 | -
Gly-Try aminopeptidase | H2O + Gly-Tyr <-> Glycine + L-Tyrosine | cytosol | 3.4.11.2 | AAA027D23_CDS_118 | -
aminopeptidase | H2O + Gly-Met <-> Glycine + L-Methionine | cytosol | 3.4.13.18 | AAA027D23_CDS_118 | -
thiazole phosphate synthesis | ATP + L-Tyrosine + L-Cysteine + 1-deoxy-D-xylulose5-phosphate -> H2O + CO2 + PPi + AMP + L-Alanine + 4-Methyl-5--2-phosphoethyl-thiazole + 4-Hydroxy-benzylalcohol | cytosol | - | AAA027D23_CDS_524 and unknown gene and AAA027D23_CDS_895 and unknown genes | -
aminopeptidase | H2O + ala-L-asp-L <-> L-Alanine + L-Aspartate | cytosol | 3.4.13.18 | AAA027D23_CDS_118 | -
aminopeptidase | H2O + Ala-His <-> L-Alanine + L-Histidine | cytosol | 3.4.13.18 | AAA027D23_CDS_118 | -
aminopeptidase | H2O + Ala-Gln <-> L-Alanine + L-Glutamine | cytosol | 3.4.13.18 | AAA027D23_CDS_118 | -
2-Methylpropanoyl-CoA:oxygen 2,3-oxidoreductase | O2 + 2 Isobutyryl-CoA -> 2 H2O + 2 Methacrylyl-CoA | cytosol | 1.3.99.2 | AAA027D23_CDS_409 | -
aldehyde dehydrogenase (glyoxylate, NAD) | H2O + NAD + Glyoxalate <-> NADH + 2 H+ + Oxalate | cytosol | - | AAA027D23_CDS_920 or AAA027D23_CDS_655 or AAA027D23_CDS_823 or AAA027D23_CDS_206 | -
NCAIR synthetase and NCAIR mutase | ATP + H2CO3 + AIR -> ADP + Phosphate + H+ + 5'-Phosphoribosyl-4-carboxy-5-aminoimidazole | cytosol | - | AAA027D23_CDS_1098 and unknown gene | -
isoheptadecanoyl-CDPdiacylglycerol:sn-glycerol-3-phosphate 3-phosphatidyltransferase | Glycerol-3-phosphate + CDP-1,2-diisoheptadecanoylglycerol <-> CMP + Diisoheptadecanoylphosphatidylglycerophosphate | cytosol | 2.7.8.5 | AAA027D23_CDS_121 | -
3-Oxooctodecanoyl-ACP:malonyl-[acyl-carrier-protein] C-acyltransferase (decarboxylating) | H+ + hexadecanoyl-acp + Malonyl-acyl-carrierprotein- -> CO2 + ACP + 3-Oxooctodecanoyl-ACP | cytosol | 2.3.1.0 | unknown gene and AAA027D23_CDS_549 | -
2-methylpropionyl-CoA:[acyl-carrier-protein] transferase | Isobutyryl-CoA + ACP <-> CoA + isobutyryl-ACP | cytosol | 2.3.1.0 | AAA027D23_CDS_552 | -
2-methylpropionyl-ACP:malonyl-[acyl-carrier-protein] C-acyltransferase (decarboxylating) | H+ + Malonyl-acyl-carrierprotein- + isobutyryl-ACP -> CO2 + ACP + 4-methyl-3-oxo-pentanoyl-ACP | cytosol | 2.3.1.0 | unknown gene and AAA027D23_CDS_549 | -
13-methyl-tetra-decanoyl-ACP:[acyl-carrier-protein] transferase | CoA + 13-methyl-tetra-decanoyl-ACP <-> fa3coa + ACP | cytosol | 2.3.1.0 | AAA027D23_CDS_552 | -
14-methyl-hexa-decanoyl-ACP:[acyl-carrier-protein] transferase | CoA + 14-methyl-hexa-decanoyl-ACP <-> fa12coa + ACP | cytosol | 2.3.1.0 | AAA027D23_CDS_552 | -
stearyl-ACP:[acyl-carrier-protein] transferase | CoA + Octodecanoyl-ACP <-> strcoa + ACP | cytosol | 2.3.1.3 | AAA027D23_CDS_552 | -
3-methylbutanoyl-CoA:[acyl-carrier-protein] transferase | Isovaleryl-CoA + ACP <-> CoA + isovaleryl-ACP | cytosol | 2.3.1.0 | AAA027D23_CDS_552 | -
3-methylbutanoyl-ACP:malonyl-[acyl-carrier-protein] C-acyltransferase (decarboxylating) | H+ + Malonyl-acyl-carrierprotein- + isovaleryl-ACP -> CO2 + ACP + 5-methyl-3-oxo-hexanoyl-ACP | cytosol | 2.3.1.0 | unknown gene and AAA027D23_CDS_549 | -
14-methyl-pentadecanoyl-ACP:[acyl-carrier-protein] transferase | CoA + 14-methyl-pentadecanoyl-ACP <-> fa6coa + ACP | cytosol | 2.3.1.0 | AAA027D23_CDS_552 | -
12-methyl-tridecanoyl-ACP:[acyl-carrier-protein] transferase | CoA + 12-methyl-tridecanoyl-ACP <-> fa1coa + ACP | cytosol | 2.3.1.0 | AAA027D23_CDS_552 | -
12-methyl-tetra-decanoyl-ACP:[acyl-carrier-protein] transferase | CoA + 12-methyl-tetra-decanoyl-ACP <-> fa4coa + ACP | cytosol | 2.3.1.0 | AAA027D23_CDS_552 | -
2-methylbutanoyl-CoA:[acyl-carrier-protein] transferase | 2-Methylbutyryl-CoA + ACP <-> CoA + 2-methylbutyryl-ACP | cytosol | 2.3.1.0 | AAA027D23_CDS_552 | -
4-methyl-3-oxo-hexanoyl-ACP:malonyl-[acyl-carrier-protein] C-acyltransferase (decarboxylating) | H+ + Malonyl-acyl-carrierprotein- + 2-methylbutyryl-ACP -> CO2 + ACP + 4-methyl-3-oxo-hexanoyl-ACP | cytosol | 2.3.1.0 | unknown gene and AAA027D23_CDS_549 | -
tetradecanoyl-ACP:[acyl-carrier-protein] transferase | CoA + Myristoyl-ACP <-> Myristoyl-CoA + ACP | cytosol | - | AAA027D23_CDS_552 | -
15-methyl-hexa-decanoyl-ACP:[acyl-carrier-protein] transferase | CoA + 15-methyl-hexa-decanoyl-ACP <-> fa11coa + ACP | cytosol | 2.3.1.0 | AAA027D23_CDS_552 | -
4-methyl-3-oxo-hexanoyl-ACP:NADP+ oxidoreductase | NADPH + H+ + 4-methyl-3-oxo-hexanoyl-ACP <-> NADP + 4-methyl-3-hydroxy-hexanoyl-ACP | cytosol | 1.1.1.0 | AAA027D23_CDS_413 or AAA027D23_CDS_518 or AAA027D23_CDS_412 or AAA027D23_CDS_418 | -
5-methyl-3-oxo-hexanoyl-ACP:NADP+ oxidoreductase | NADPH + H+ + 5-methyl-3-oxo-hexanoyl-ACP <-> NADP + 5-methyl-3-hydroxy-hexanoyl-ACP | cytosol | 1.1.1.0 | AAA027D23_CDS_413 or AAA027D23_CDS_518 or AAA027D23_CDS_412 or AAA027D23_CDS_418 | -
4-methyl-3-oxo-pentanoyl-ACP:NADP+ oxidoreductase | NADPH + H+ + 4-methyl-3-oxo-pentanoyl-ACP <-> NADP + 4-methyl-3-hydroxy-pentanoyl-ACP | cytosol | 1.1.1.0 | AAA027D23_CDS_413 or AAA027D23_CDS_518 or AAA027D23_CDS_412 or AAA027D23_CDS_418 | -
3-Hydroxyoctodecanoyl-ACP:NADP+ oxidoreductase | NADPH + H+ + 3-Oxooctodecanoyl-ACP <-> NADP + 3-Hydroxyoctodecanoyl-ACP | cytosol | 1.1.1.0 | AAA027D23_CDS_413 or AAA027D23_CDS_518 or AAA027D23_CDS_412 or AAA027D23_CDS_418 | -
2-Methyl-3-oxopropanoate:NAD+ oxidoreductase (CoA-propanoylating) | NAD + CoA + 3-Oxo-2-methylpropanoate <-> NADH + CO2 + Propionyl-CoA | cytosol | 1.2.1.27 | AAA027D23_CDS_763 or AAA027D23_CDS_372 | -
NAD kinase (dTTP) | NAD + TTP <-> NADP + dTDP | cytosol | 2.7.1.23 | AAA027D23_CDS_81 | -
9-methyl-decanoyl-ACP:malonyl-[acyl-carrier-protein] C-acyltransferase (decarboxylating) | H+ + Malonyl-acyl-carrierprotein- + 9-methyl-decanoyl-ACP -> CO2 + ACP + 11-methyl-3-oxo-dodecanoyl-ACP | cytosol | 2.3.1.0 | unknown gene and AAA027D23_CDS_549 | -
11-methyl-3-oxo-dodecanoyl-ACP:NADP+ oxidoreductase | NADPH + H+ + 11-methyl-3-oxo-dodecanoyl-ACP <-> NADP + 11-methyl-3-hydroxy-dodecanoyl-ACP | cytosol | 1.1.1.0 | AAA027D23_CDS_413 or AAA027D23_CDS_518 or AAA027D23_CDS_412 or AAA027D23_CDS_418 | -
4-methyl-hexanoyl-ACP:malonyl-[acyl-carrier-protein] C-acyltransferase (decarboxylating) | H+ + Malonyl-acyl-carrierprotein- + 4-methyl-hexanoyl-ACP -> CO2 + ACP + 6-methyl-3-oxo-octanoyl-ACP | cytosol | 2.3.1.0 | unknown gene and AAA027D23_CDS_549 | -
6-methyl-3-oxo-octanoyl-ACP:NADP+ oxidoreductase | NADPH + H+ + 6-methyl-3-oxo-octanoyl-ACP <-> NADP + 6-methyl-3-hydroxy-octanoyl-ACP | cytosol | 1.1.1.0 | AAA027D23_CDS_413 or AAA027D23_CDS_518 or AAA027D23_CDS_412 or AAA027D23_CDS_418 | -
6-methyl-octanoyl-ACP:malonyl-[acyl-carrier-protein] C-acyltransferase (decarboxylating) | H+ + Malonyl-acyl-carrierprotein- + 6-methyl-octanoyl-ACP -> CO2 + ACP + 8-methyl-3-oxo-decanoyl-ACP | cytosol | 2.3.1.0 | unknown gene and AAA027D23_CDS_549 | -
8-methyl-3-oxo-decanoyl-ACP:NADP+ oxidoreductase | NADPH + H+ + 8-methyl-3-oxo-decanoyl-ACP <-> NADP + 8-methyl-3-hydroxy-decanoyl-ACP | cytosol | 1.1.1.0 | AAA027D23_CDS_413 or AAA027D23_CDS_518 or AAA027D23_CDS_412 or AAA027D23_CDS_418 | -
Phosphatidylglycerol synthase (n-C16:0) | Glycerol-3-phosphate + CDP-1,2-dihexadecanoylglycerol <-> CMP + Phosphatidylglycerophosphate dihexadecanoyl | cytosol | 2.7.8.5 | AAA027D23_CDS_121 | -
6-methyl-heptanoyl-ACP:malonyl-[acyl-carrier-protein] C-acyltransferase (decarboxylating) | H+ + Malonyl-acyl-carrierprotein- + 6-methyl-heptanoyl-ACP -> CO2 + ACP + 8-methyl-3-oxo-nonanoyl-ACP | cytosol | 2.3.1.0 | unknown gene and AAA027D23_CDS_549 | -
8-methyl-3-oxo-nonanoyl-ACP:NADP+ oxidoreductase | NADPH + H+ + 8-methyl-3-oxo-nonanoyl-ACP <-> NADP + 8-methyl-3-hydroxy-nonanoyl-ACP | cytosol | 1.1.1.0 | AAA027D23_CDS_413 or AAA027D23_CDS_518 or AAA027D23_CDS_412 or AAA027D23_CDS_418 | -
succinate dehyrdogenase | FADH2 + Ubiquinone-8 -> FAD + Ubiquinol-8 | cytosol | - | AAA027D23_CDS_461 and AAA027D23_CDS_460 | -
8-methyl-nonanoyl-ACP:malonyl-[acyl-carrier-protein] C-acyltransferase (decarboxylating) | H+ + Malonyl-acyl-carrierprotein- + 8-methyl-nonanoyl-ACP -> CO2 + ACP + 10-methyl-3-oxo-undecanoyl-ACP | cytosol | 2.3.1.0 | unknown gene and AAA027D23_CDS_549 | -
10-methyl-3-oxo-undecanoyl-ACP:NADP+ oxidoreductase | NADPH + H+ + 10-methyl-3-oxo-undecanoyl-ACP <-> NADP + 10-methyl-3-hydroxy-undecanoyl-ACP | cytosol | 1.1.1.0 | AAA027D23_CDS_413 or AAA027D23_CDS_518 or AAA027D23_CDS_412 or AAA027D23_CDS_418 | -
anteisopentadecanoyl-CDPdiacylglycerol:sn-glycerol-3-phosphate 3-phosphatidyltransferase | Glycerol-3-phosphate + CDP-1,2-dianteisopentadecanoylglycerol <-> CMP + Dianteisopentadecanoylphosphatidylglycerophosphate | cytosol | 2.7.8.5 | AAA027D23_CDS_121 | -
7-methyl-octanoyl-ACP:malonyl-[acyl-carrier-protein] C-acyltransferase (decarboxylating) | H+ + Malonyl-acyl-carrierprotein- + 7-methyl-octanoyl-ACP -> CO2 + ACP + 9-methyl-3-oxo-decanoyl-ACP | cytosol | 2.3.1.0 | unknown gene and AAA027D23_CDS_549 | -
9-methyl-3-oxo-decanoyl-ACP:NADP+ oxidoreductase | NADPH + H+ + 9-methyl-3-oxo-decanoyl-ACP <-> NADP + 9-methyl-3-hydroxy-decanoyl-ACP | cytosol | 1.1.1.0 | AAA027D23_CDS_413 or AAA027D23_CDS_518 or AAA027D23_CDS_412 or AAA027D23_CDS_418 | -
Phosphatidylglycerol synthase (n-C18:1) | Glycerol-3-phosphate + CDP-1,2-dioctadec-11-enoylglycerol <-> CMP + Phosphatidylglycerophosphate dioctadec-11-enoyl | cytosol | 2.7.8.5 | AAA027D23_CDS_121 | -
Citrate oxaloacetate-lyase ((pro-3S)-CH2COO- -->acetate) | Citrate <-> Acetate + Oxaloacetate | cytosol | 4.1.3.6 | AAA027D23_CDS_408 | -
Dihydrolipoamide:NAD+ oxidoreductase | NAD + Dihydrolipoamide <-> NADH + H+ + Lipoamide | cytosol | 1.8.1.4 | AAA027D23_CDS_464 | -
Phosphatidylglycerol synthase (n-C14:1) | Glycerol-3-phosphate + CDP-1,2-ditetradec-7-enoylglycerol <-> CMP + Phosphatidylglycerophosphate ditetradec-7-enoyl | cytosol | 2.7.8.5 | AAA027D23_CDS_121 | -
Phosphatidylglycerol synthase (n-C18:0) | Glycerol-3-phosphate + CDP-1,2-dioctadecanoylglycerol <-> CMP + Phosphatidylglycerophosphate dioctadecanoyl | cytosol | 2.7.8.5 | AAA027D23_CDS_121 | -
4-methyl-pentanoyl-ACP:malonyl-[acyl-carrier-protein] C-acyltransferase (decarboxylating) | H+ + Malonyl-acyl-carrierprotein- + 4-methyl-pentanoyl-ACP -> CO2 + ACP + 6-methyl-3-oxo-heptanoyl-ACP | cytosol | 2.3.1.0 | unknown gene and AAA027D23_CDS_549 | -
6-methyl-3-oxo-heptanoyl-ACP:NADP+ oxidoreductase | NADPH + H+ + 6-methyl-3-oxo-heptanoyl-ACP <-> NADP + 6-methyl-3-hydroxy-heptanoyl-ACP | cytosol | 1.1.1.0 | AAA027D23_CDS_413 or AAA027D23_CDS_518 or AAA027D23_CDS_412 or AAA027D23_CDS_418 | -
isohexadecanoyl-CDPdiacylglycerol:sn-glycerol-3-phosphate 3-phosphatidyltransferase | Glycerol-3-phosphate + CDP-1,2-diisohexadecanoylglycerol <-> CMP + Diisohexadecanoylphosphatidylglycerophosphate | cytosol | 2.7.8.5 | AAA027D23_CDS_121 | -
Phosphatidylglycerol synthase (n-C12:0) | Glycerol-3-phosphate + CDP-1,2-didodecanoylglycerol <-> CMP + Phosphatidylglycerophosphate didodecanoyl | cytosol | 2.7.8.5 | AAA027D23_CDS_121 | -
isotetradecanoyl-CDPdiacylglycerol:sn-glycerol-3-phosphate 3-phosphatidyltransferase | Glycerol-3-phosphate + CDP-1,2-diisotetradecanoylglycerol <-> CMP + Diisotetradecanoylphosphatidylglycerophosphate | cytosol | 2.7.8.5 | AAA027D23_CDS_121 | -
5-methyl-hexanoyl-ACP:malonyl-[acyl-carrier-protein] C-acyltransferase (decarboxylating) | H+ + Malonyl-acyl-carrierprotein- + 5-methyl-hexanoyl-ACP -> CO2 + ACP + 7-methyl-3-oxo-octanoyl-ACP | cytosol | 2.3.1.0 | unknown gene and AAA027D23_CDS_549 | -
7-methyl-3-oxo-octanoyl-ACP:NADP+ oxidoreductase | NADPH + H+ + 7-methyl-3-oxo-octanoyl-ACP <-> NADP + 7-methyl-3-hydroxy-octanoyl-ACP | cytosol | 1.1.1.0 | AAA027D23_CDS_413 or AAA027D23_CDS_518 or AAA027D23_CDS_412 or AAA027D23_CDS_418 | -
12-methyl-tridecanoyl-ACP:malonyl-[acyl-carrier-protein] C-acyltransferase (decarboxylating) | H+ + Malonyl-acyl-carrierprotein- + 12-methyl-tridecanoyl-ACP -> CO2 + ACP + 14-methyl-3-oxo-pentadecanoyl-ACP | cytosol | 2.3.1.0 | unknown gene and AAA027D23_CDS_549 | -
14-methyl-3-oxo-pentadecanoyl-ACP:NADP+ oxidoreductase | NADPH + H+ + 14-methyl-3-oxo-pentadecanoyl-ACP <-> NADP + 14-methyl-3-hydroxy-pentadecanoyl-ACP | cytosol | 1.1.1.0 | AAA027D23_CDS_413 or AAA027D23_CDS_518 or AAA027D23_CDS_412 or AAA027D23_CDS_418 | -
8-methyl-decanoyl-ACP:malonyl-[acyl-carrier-protein] C-acyltransferase (decarboxylating) | H+ + Malonyl-acyl-carrierprotein- + 8-methyl-decanoyl-ACP -> CO2 + ACP + 10-methyl-3-oxo-dodecanoyl-ACP | cytosol | 2.3.1.0 | unknown gene and AAA027D23_CDS_549 | -
10-methyl-3-oxo-dodecanoyl-ACP:NADP+ oxidoreductase | NADPH + H+ + 10-methyl-3-oxo-dodecanoyl-ACP <-> NADP + 10-methyl-3-hydroxy-dodecanoyl-ACP | cytosol | 1.1.1.0 | AAA027D23_CDS_413 or AAA027D23_CDS_518 or AAA027D23_CDS_412 or AAA027D23_CDS_418 | -
Phosphatidylglycerol synthase (n-C16:1) | Glycerol-3-phosphate + CDP-1,2-dihexadec-9-enoylglycerol <-> CMP + Phosphatidylglycerophosphate dihexadec-9-enoyl | cytosol | 2.7.8.5 | AAA027D23_CDS_121 | -
11-methyl-dodecanoyl-ACP:malonyl-[acyl-carrier-protein] C-acyltransferase (decarboxylating) | H+ + Malonyl-acyl-carrierprotein- + 11-methyl-dodecanoyl-ACP -> CO2 + ACP + 13-methyl-3-oxo-tetra-decanoyl-ACP | cytosol | 2.3.1.0 | unknown gene and AAA027D23_CDS_549 | -
13-methyl-3-oxo-tetra-decanoyl-ACP:NADP+ oxidoreductase | NADPH + H+ + 13-methyl-3-oxo-tetra-decanoyl-ACP <-> NADP + 13-methyl-3-hydroxy-tetra-decanoyl-ACP | cytosol | 1.1.1.0 | AAA027D23_CDS_413 or AAA027D23_CDS_518 or AAA027D23_CDS_412 or AAA027D23_CDS_418 | -
10-methyl-undecanoyl-ACP:malonyl-[acyl-carrier-protein] C-acyltransferase (decarboxylating) | H+ + Malonyl-acyl-carrierprotein- + 10-methyl-undecanoyl-ACP -> CO2 + ACP + 12-methyl-3-oxo-tridecanoyl-ACP | cytosol | 2.3.1.0 | unknown gene and AAA027D23_CDS_549 | -
12-methyl-3-oxo-tridecanoyl-ACP:NADP+ oxidoreductase | NADPH + H+ + 12-methyl-3-oxo-tridecanoyl-ACP <-> NADP + 12-methyl-3-hydroxy-tridecanoyl-ACP | cytosol | 1.1.1.0 | AAA027D23_CDS_413 or AAA027D23_CDS_518 or AAA027D23_CDS_412 or AAA027D23_CDS_418 | -
aldehyde dehydrogenase (aminoacetaldehyde, NAD) | H2O + NAD + Aminoacetaldehyde -> NADH + Glycine + 2 H+ | cytosol | - | AAA027D23_CDS_920 or AAA027D23_CDS_655 or AAA027D23_CDS_823 or AAA027D23_CDS_206 | -
aminopeptidase | H2O + gly-pro-L -> Glycine + H+ + L-Proline | cytosol | - | AAA027D23_CDS_118 | -
aminopeptidase | H2O + Ala-Leu -> L-Alanine + L-Leucine | cytosol | 3.4.13.18 | AAA027D23_CDS_118 | -
Phosphatidylglycerol synthase (n-C14:0) | Glycerol-3-phosphate + CDP-1,2-ditetradecanoylglycerol <-> CMP + Phosphatidylglycerophosphate ditetradecanoyl | cytosol | 2.7.8.5 | AAA027D23_CDS_121 | -
Glycerone phosphate phosphohydrolase (alkaline optimum) | H2O + Glycerone-phosphate -> Phosphate + H+ + Glycerone | cytosol | 3.1.3.1, 3.1.3.2 | AAA027D23_CDS_665 | -
13-methyl-tetra-decanoyl-ACP:malonyl-[acyl-carrier-protein] C-acyltransferase (decarboxylating) | H+ + Malonyl-acyl-carrierprotein- + 13-methyl-tetra-decanoyl-ACP -> CO2 + ACP + 15-methyl-3-oxo-hexa-decanoyl-ACP | cytosol | 2.3.1.0 | unknown gene and AAA027D23_CDS_549 | -
15-methyl-3-oxo-hexa-decanoyl-ACP:NADP+ oxidoreductase | NADPH + H+ + 15-methyl-3-oxo-hexa-decanoyl-ACP <-> NADP + 15-methyl-3-hydroxy-hexa-decanoyl-ACP | cytosol | 1.1.1.0 | AAA027D23_CDS_413 or AAA027D23_CDS_518 or AAA027D23_CDS_412 or AAA027D23_CDS_418 | -
10-methyl-dodecanoyl-ACP:malonyl-[acyl-carrier-protein] C-acyltransferase (decarboxylating) | H+ + Malonyl-acyl-carrierprotein- + 10-methyl-dodecanoyl-ACP -> CO2 + ACP + 12-methyl-3-oxo-tetra-decanoyl-ACP | cytosol | 2.3.1.0 | unknown gene and AAA027D23_CDS_549 | -
12-methyl-3-oxo-tetra-decanoyl-ACP:NADP+ oxidoreductase | NADPH + H+ + 12-methyl-3-oxo-tetra-decanoyl-ACP <-> NADP + 12-methyl-3-hydroxy-tetra-decanoyl-ACP | cytosol | 1.1.1.0 | AAA027D23_CDS_413 or AAA027D23_CDS_518 or AAA027D23_CDS_412 or AAA027D23_CDS_418 | -
isopentadecanoyl-CDPdiacylglycerol:sn-glycerol-3-phosphate 3-phosphatidyltransferase | Glycerol-3-phosphate + CDP-1,2-diisopentadecanoylglycerol <-> CMP + Diisopentadecanoylphosphatidylglycerophosphate | cytosol | 2.7.8.5 | AAA027D23_CDS_121 | -
anteisoheptadecanoyl-CDPdiacylglycerol:sn-glycerol-3-phosphate 3-phosphatidyltransferase | Glycerol-3-phosphate + CDP-1,2-dianteisoheptadecanoylglycerol <-> CMP + Dianteisoheptadecanoylphosphatidylglycerophosphate | cytosol | 2.7.8.5 | AAA027D23_CDS_121 | -
12-methyl-tetra-decanoyl-ACP:malonyl-[acyl-carrier-protein] C-acyltransferase (decarboxylating) | H+ + Malonyl-acyl-carrierprotein- + 12-methyl-tetra-decanoyl-ACP -> CO2 + ACP + 14-methyl-3-oxo-hexa-decanoyl-ACP | cytosol | 2.3.1.0 | unknown gene and AAA027D23_CDS_549 | -
14-methyl-3-oxo-hexa-decanoyl-ACP:NADP+ oxidoreductase | NADPH + H+ + 14-methyl-3-oxo-hexa-decanoyl-ACP <-> NADP + 14-methyl-3-hydroxy-hexa-decanoyl-ACP | cytosol | 1.1.1.0 | AAA027D23_CDS_413 or AAA027D23_CDS_518 or AAA027D23_CDS_412 or AAA027D23_CDS_418 | -
(S)-2-methylbutanoyl-CoA:oxygen 2,3-oxidoreductase | O2 + 2 2-Methylbutyryl-CoA -> 2 H2O + 2 Tiglyl-CoA | cytosol | 1.3.99.2 | AAA027D23_CDS_409 | -
fumarate reductase | Fumarate + Menaquinol 8 <-> Succinate + Menaquinone 8 | cytosol | 1.3.99.1 | (AAA027D23_CDS_461 and AAA027D23_CDS_460) or AAA027D23_CDS_460 | -
fumarate reductase | Fumarate + 2-Demethylmenaquinol 8 <-> Succinate + 2-Demethylmenaquinone 8 | cytosol | 1.3.99.1 | (AAA027D23_CDS_461 and AAA027D23_CDS_460) or AAA027D23_CDS_460 | -
NADH dehydrogenase (demethylmenaquinone-8 & 0 protons) | NADH + H+ + 2-Demethylmenaquinone 8 -> NAD + 2-Demethylmenaquinol 8 | cytosol | 1.6.5.2, 1.6.5.3 | AAA027D23_CDS_421 | -
NADH dehydrogenase (menaquinone-8 & 0 protons) | NADH + H+ + Menaquinone 8 -> NAD + Menaquinol 8 | cytosol | 1.6.5.3 | AAA027D23_CDS_421 | -
(S)-2-Aceto-2-hydroxybutanoate pyruvate-lyase (carboxylating) | 2-Oxobutyrate + 2-Hydroxyethyl-ThPP <-> TPP + 2-Aceto-2-hydroxybutanoate | cytosol | 2.2.1.6 | AAA027D23_CDS_1021 and unknown gene | -
2-Acetolactate pyruvate-lyase (carboxylating) | TPP + ALCTT <-> Pyruvate + 2-Hydroxyethyl-ThPP | cytosol | 2.2.1.6 | AAA027D23_CDS_1021 and unknown gene | -
Acetyl-CoA:carbon-dioxide ligase (ADP-forming) | Acetyl-CoA + Carboxybiotin-carboxyl-carrier protein -> Malonyl-CoA + Holo-[carboxylase] | cytosol | 6.4.1.2 | AAA027D23_CDS_468 and AAA027D23_CDS_468 | -
biotin-carboxyl-carrier-protein:carbon-dioxide ligase (ADP-forming) | ATP + H2CO3 + Holo-[carboxylase] <-> ADP + Phosphate + H+ + Carboxybiotin-carboxyl-carrier protein | cytosol | 6.3.4.14 | AAA027D23_CDS_465 and AAA027D23_CDS_465 and unknown genes | -